One subsystem of 160491.19 (emmamglass/PATHGENN), a genome-scale metabolic model of Streptococcus pyogenes str. Manfredo: 3 reactions and 4 genes.
The model file names no subsystems; reactions are grouped by the subsystem or pathway that their identifiers have in BiGG, VMH, KEGG or MetaCyc, so a group may be only a fragment of its pathway.
Gene identifiers with a prefix, such as achr:C2U31_11105, appear to be sequence matches in KEGG and can belong to other species.

- ATP + Acetate <=> Acetylphosphate + ADP in the cytosol. Acetate Kinase (Ec:2.7.2.1) (EC 2.7.2.15), encoded by achr:C2U31_11105 or spf:SpyM50092.
- Phosphate + Acetyl-CoA <=> CoA + Acetylphosphate in the cytosol. Acetyl-Coa:Phosphate Acetyltransferase (EC 2.3.1.8), encoded by spf:SpyM50938.
- Taurine + (5-L-Glutamyl)-peptide <=> 5-Glutamyl-taurine + Peptide in the cytosol. (5-L-Glutamyl)-Peptide:Taurine 5-Glutamyltransferase (EC 2.3.2.2), encoded by hpaz:K756_11830.

Subsystem: Taurine and hypotaurine metabolism